One subsystem of Ectocarpus_Saccharina_orthofinder (natJimenez/eukaryo_methods), a genome-scale metabolic model of an organism or community that the file does not name: 6 reactions and 19 genes.

1. RXN0-723
   H+ + formate + CTP -> dCTP + CO2 + H2O  (cytosol)
   Genes: CBJ29109.1

2. RXN0-724
   UTP + formate + H+ -> dUTP + CO2 + H2O  (cytosol)
   Genes: CBJ29109.1

3. nucleotide diphosphatase
   dUTP + H2O -> H+ + dUMP + diphosphate  (cytosol)
   Genes: (CBJ28166.1) or (CBN77384.1) or (CBJ29960.1) or (CBJ30658.1) or (CBJ32694.1) or (CBJ31560.1) or (CBN77659.1)

4. thymidylate synthase
   a 5,10-methylene-tetrahydrofolate + dUMP -> dTMP + a 7,8-dihydrofolate  (cytosol)
   Genes: CBN76613.1

5. dTMP kinase
   ATP + dTMP -> dTDP + ADP  (cytosol)
   Genes: CBJ31061.1

6. nucleoside diphosphate kinase
   dTDP + ATP -> ADP + dTTP  (cytosol)
   Genes: (CBJ48641.1) or (CBJ49264.1) or (CBN75928.1) or (CBJ28342.1) or (CBJ48918.1) or (CBJ27459.1) or (CBJ30430.1) or (CBJ29920.1) or (CBJ48710.1)

Genes: CBJ48641.1, CBJ49264.1, CBN75928.1, CBJ28342.1, CBJ48918.1, CBJ27459.1, CBJ30430.1, CBJ29920.1, CBJ48710.1, CBJ31061.1, CBJ28166.1, CBN77384.1, CBJ29960.1, CBJ30658.1, CBJ32694.1, CBJ31560.1, CBN77659.1, CBJ29109.1, CBN76613.1

Subsystem: pyrimidine deoxyribonucleotides de novo biosynthesis II